One subsystem of iML1515 merged with rp_004_0005 (brsynth/dAMN-main-release), a genome-scale metabolic model of Escherichia coli str. K-12 substr. MG1655: 5 reactions and 4 genes.
The model file names no subsystems; reactions are grouped by the subsystem or pathway that their identifiers have in BiGG, VMH, KEGG or MetaCyc, so a group may be only a fragment of its pathway.

1. Glycerate kinase, EC 2.7.1.31
   ATP + (R)-Glycerate => 3-Phospho-D-glycerate + ADP + H+  (cytosol)
   Genes: glxK

2. Dehydroglycine Hydratase
   Dehydroglycine + H2O + H+ => Glyoxylate + Ammonium  (cytosol)
   Genes: none (spontaneous)

3. Glyoxalate carboligase, EC 4.1.1.47
   2 Glyoxylate + H+ => 2-Hydroxy-3-oxopropanoate + CO2  (cytosol)
   Genes: gcl

4. Glycolate dehydrogenase (NAD), EC 1.1.1.79, 1.1.1.26, 1.1.1.29
   Glyoxylate + H+ + NADH => Glycolate + NAD+  (cytosol)
   Genes: ghrB or ghrA

5. Glycolate dehydrogenase (NADP), EC 1.1.1.79
   Glyoxylate + H+ + NADPH => Glycolate + NADP+  (cytosol)
   Genes: ghrA or ghrB

Genes: gcl, ghrB, ghrA, glxK

Subsystem: Glyoxylate Metabolism